A KEGG organism pathway
Organism: Salmonella enterica subsp. enterica serovar Heidelberg 41578 (Prokaryotes > Bacteria > Enterobacteria > Salmonella)
Derived from the reference map by orthology, which does not show that the pathway is active here.

## Reactions
* O-1-Alk-1-enyl-2-acyl-sn-glycero-3-phosphoethanolamine => 1-(1-Alkenyl)-sn-glycero-3-phosphoethanolamine. O-1-Alk-1-enyl-2-acyl-sn-glycero-3-phosphoethanolamine + H2O <=> 1-(1-Alkenyl)-sn-glycero-3-phosphoethanolamine + Carboxylate (R07379, EC 3.1.1.4). Catalysed by phospholipase A1/A2: SEEH1578_05865.
* 1-Radyl-2-acyl-sn-glycero-3-phosphocholine => 1-Organyl-2-lyso-sn-glycero-3-phosphocholine. 1-Radyl-2-acyl-sn-glycero-3-phosphocholine + H2O <=> 1-Organyl-2-lyso-sn-glycero-3-phosphocholine + Carboxylate (R07387, EC 3.1.1.4). Catalysed by phospholipase A1/A2: SEEH1578_05865.

This pathway is Ether lipid metabolism - Salmonella enterica subsp. enterica serovar Heidelberg 41578.
KEGG pathway seeh00565
Class: Metabolism > Lipid metabolism
